One subsystem of model_updatedBiggDatabase (BioSystemsUM/bit-analysis), a genome-scale metabolic model of Mycobacterium tuberculosis H37Rv: 533 reactions and 58 genes (part 3 of 3).
The model file names no subsystems; reactions are grouped by the subsystem or pathway that their identifiers have in BiGG, VMH, KEGG or MetaCyc, so a group may be only a fragment of its pathway.

367. thm e⇌thm c
   thm e Thiamin [extracellular space] ⇌ thm c Thiamin [cytosol]

368. atp c+h2o c+lanth e→adp c+h c+pi c+lanth c
   lanth e Lanthionine C6H12N2O4S [extracellular space] + atp c ATP C10H12N5O13P3 [cytosol] + h2o c H2O H2O [cytosol] → pi c Phosphate [cytosol] + adp c ADP C10H12N5O10P2 [cytosol] + h c H+ [cytosol] + lanth c Lanthionine C6H12N2O4S [cytosol]

369. dag pf 18 0 20 4 c⇌dag pf 18 0 20 4 g
   dag pf 18 0 20 4 c Diacylglycerol(plasmodium,C18:0,C20:4) [cytosol] ⇌ dag pf 18 0 20 4 g Diacylglycerol(plasmodium,C18:0,C20:4) [golgi apparatus]

370. atp c+h2o c+ala L Thr L e→adp c+h c+pi c+ala L Thr L c
   ala L Thr L e Ala L Thr L C7H14N2O4 [extracellular space] + atp c ATP C10H12N5O13P3 [cytosol] + h2o c H2O H2O [cytosol] → pi c Phosphate [cytosol] + adp c ADP C10H12N5O10P2 [cytosol] + h c H+ [cytosol] + ala L Thr L c Ala L Thr L C7H14N2O4 [cytosol]

371. srb L e⇌
   srb L e L Sorbose C6H12O6 [extracellular space] → srb__L_e_L Sorbose C6H12O6_C6H12O6 [outside]

372. atp c+h2o c+ferxa e→adp c+h c+pi c+ferxa c
   ferxa_e_Ferroxamine C25H46FeN6O8 [extracellular space] + atp c ATP C10H12N5O13P3 [cytosol] + h2o c H2O H2O [cytosol] → pi c Phosphate [cytosol] + adp c ADP C10H12N5O10P2 [cytosol] + h c H+ [cytosol] + ferxa_c_Ferroxamine C25H46FeN6O8 [cytosol]

373. dtmp_e⇌
   dtmp e DTMP C10H13N2O8P [extracellular space] → dtmp_e_DTMP C10H13N2O8P_C10H13N2O8P [outside]

374. nh4 e⇌nh4 c
   nh4 e Ammonium [extracellular space] ⇌ nh4 c Ammonium [cytosol]
   Genes: amt

375. nh4 c⇌nh4 m
   nh4 c Ammonium [cytosol] ⇌ nh4 m Ammonium [mitochondria]

376. a5pn c→a5pn e
   a5pn c 5-aminopentanoate [cytosol] → a5pn e 5-aminopentanoate [extracellular space]

377. arab D e⇌arab D c
   arab D e D Arabinose C5H10O5 [extracellular space] ⇌ arab D c D Arabinose C5H10O5 [cytosol]

378. pe pf 16 0 18 2 r⇌pe pf 16 0 18 2 c
   pe pf 16 0 18 2 r Phosphatidyl ethanolamine(plasmodium,C16:0,C18:2) [endoplasmic reticulum] ⇌ pe pf 16 0 18 2 c Phosphatidyl ethanolamine(plasmodium,C16:0,C18:2) [cytosol]

379. ectoine_e⇌
   ectoine e Ectoine C6H12N2O2 [extracellular space] → ectoine_e_Ectoine C6H12N2O2_C6H12N2O2 [outside]

380. melib_e⇌
   melib e Melibiose C12H22O11 [extracellular space] → melib_e_Melibiose C12H22O11_C12H22O11 [outside]

381. dag pf 18 2 18 0 c⇌dag pf 18 2 18 0 g
   dag pf 18 2 18 0 c Diacylglycerol(plasmodium,C18:2,C18:0) [cytosol] ⇌ dag pf 18 2 18 0 g Diacylglycerol(plasmodium,C18:2,C18:0) [golgi apparatus]

382. atp c+h2o c+chol e→adp c+chol c+h c+pi c
   atp c ATP C10H12N5O13P3 [cytosol] + h2o c H2O H2O [cytosol] + chol e Choline C5H14NO [extracellular space] → pi c Phosphate [cytosol] + adp c ADP C10H12N5O10P2 [cytosol] + h c H+ [cytosol] + chol c Choline C5H14NO [cytosol]

383. glyb_e⇌
   glyb e Glycine betaine [extracellular space] → glyb_e_Glycine betaine_C5H11NO2 [outside]

384. atp c+h2o c+4pyrdx c→adp c+h c+pi c+4pyrdx e
   4pyrdx c 4-Pyridoxate [cytosol] + atp c ATP C10H12N5O13P3 [cytosol] + h2o c H2O H2O [cytosol] → pi c Phosphate [cytosol] + adp c ADP C10H12N5O10P2 [cytosol] + h c H+ [cytosol] + 4pyrdx e 4-Pyridoxate [extracellular space]

385. pchol pf 18 1 18 1 c⇌pchol pf 18 1 18 1 g
   pchol pf 18 1 18 1 c Phosphatidyl choline(plasmodium,C18:1,C18:1) [cytosol] ⇌ pchol pf 18 1 18 1 g Phosphatidyl choline(plasmodium,C18:1,C18:1) [golgi apparatus]

386. atp c+h2o c+tyr L e→adp c+h c+pi c+tyr L c
   atp c ATP C10H12N5O13P3 [cytosol] + h2o c H2O H2O [cytosol] + tyr L e L-Tyrosine [extracellular space] → pi c Phosphate [cytosol] + adp c ADP C10H12N5O10P2 [cytosol] + tyr L c L-Tyrosine [cytosol] + h c H+ [cytosol]
   Genes: phoT or Rv0986 or ftsE or pstB

387. atp c+h2o c+malt e→adp c+h c+malt c+pi c, EC 3.6.3.19
   malt e Maltose C12H22O11 [extracellular space] + atp c ATP C10H12N5O13P3 [cytosol] + h2o c H2O H2O [cytosol] → pi c Phosphate [cytosol] + adp c ADP C10H12N5O10P2 [cytosol] + h c H+ [cytosol] + malt c Maltose C12H22O11 [cytosol]

388. atp c+h2o c+thiog e→adp c+h c+pi c+thiog c
   thiog e Thioglycolate C2H3O2S [extracellular space] + atp c ATP C10H12N5O13P3 [cytosol] + h2o c H2O H2O [cytosol] → pi c Phosphate [cytosol] + adp c ADP C10H12N5O10P2 [cytosol] + h c H+ [cytosol] + thiog c Thioglycolate C2H3O2S [cytosol]

389. galctr D e⇌
   galctr D e D Galactarate C6H8O8 [extracellular space] → galctr__D_e_D Galactarate C6H8O8_C6H8O8 [outside]

390. isocap c→isocap e
   isocap c Isocaproate [cytosol] → isocap e Isocaproate [extracellular space]

391. pppg9 c⇌pppg9 m
   pppg9 c Protoporphyrinogen IX [cytosol] ⇌ pppg9 m Protoporphyrinogen IX [mitochondria]

392. atp c+h2o c+Lcyst e→adp c+h c+pi c+Lcyst c
   Lcyst e L-Cysteate [extracellular space] + atp c ATP C10H12N5O13P3 [cytosol] + h2o c H2O H2O [cytosol] → pi c Phosphate [cytosol] + adp c ADP C10H12N5O10P2 [cytosol] + h c H+ [cytosol] + Lcyst c L-Cysteate [cytosol]

393. dag pf 20 4 18 1 c⇌dag pf 20 4 18 1 g
   dag pf 20 4 18 1 c Diacylglycerol(plasmodium,C20:4,C18:1) [cytosol] ⇌ dag pf 20 4 18 1 g Diacylglycerol(plasmodium,C20:4,C18:1) [golgi apparatus]

394. atp c+h2o c+ala L glu L e→adp c+h c+pi c+ala L glu L c
   ala L glu L e Ala L glu L C8H13N2O5 [extracellular space] + atp c ATP C10H12N5O13P3 [cytosol] + h2o c H2O H2O [cytosol] → pi c Phosphate [cytosol] + adp c ADP C10H12N5O10P2 [cytosol] + h c H+ [cytosol] + ala L glu L c Ala L glu L C8H13N2O5 [cytosol]

395. urea_e⇌
   urea e Urea CH4N2O [extracellular space] → urea_e_Urea CH4N2O_CH4N2O [outside] Closed in the default model.

396. pchol pf 16 0 18 1 c⇌pchol pf 16 0 18 1 g
   pchol pf 16 0 18 1 c Phosphatidyl choline(plasmodium,C16:0,C18:1) [cytosol] ⇌ pchol pf 16 0 18 1 g Phosphatidyl choline(plasmodium,C16:0,C18:1) [golgi apparatus]

397. ncam e⇌ncam c
   ncam e Nicotinamide [extracellular space] ⇌ ncam c Nicotinamide [cytosol]

398. atp c+h2o c+fe3 e→adp c+fe3 c+h c+pi c, EC 3.6.3.30
   fe3 e Iron (Fe3+) [extracellular space] + atp c ATP C10H12N5O13P3 [cytosol] + h2o c H2O H2O [cytosol] → pi c Phosphate [cytosol] + adp c ADP C10H12N5O10P2 [cytosol] + h c H+ [cytosol] + fe3 c Iron (Fe3+) [cytosol]
   Genes: Rv1218c

399. atp c⇌atp h
   atp c ATP C10H12N5O13P3 [cytosol] ⇌ atp h ATP C10H12N5O13P3 [chloroplast]

400. ttdca_e⇌
   ttdca e Tetradecanoate (n-C14:0) [extracellular space] → ttdca_e_Tetradecanoate (n-C14:0)_C14H27O2 [outside]

401. h2o2 c⇌h2o2 l
   h2o2 c Hydrogen peroxide [cytosol] ⇌ h2o2 l Hydrogen peroxide [lysosome]

402. hco3 e⇌hco3 c
   hco3 e Bicarbonate [extracellular space] ⇌ hco3 c Bicarbonate [cytosol]

403. hco3 c⇌hco3 h
   hco3 c Bicarbonate [cytosol] ⇌ hco3 h Bicarbonate [chloroplast]

404. dag pf 16 0 18 2 r⇌dag pf 16 0 18 2 c
   dag pf 16 0 18 2 r Diacylglycerol(plasmodium,C16:0,C18:2) [endoplasmic reticulum] ⇌ dag pf 16 0 18 2 c Diacylglycerol(plasmodium,C16:0,C18:2) [cytosol]

405. dag pf 16 0 18 2 c⇌dag pf 16 0 18 2 g
   dag pf 16 0 18 2 c Diacylglycerol(plasmodium,C16:0,C18:2) [cytosol] ⇌ dag pf 16 0 18 2 g Diacylglycerol(plasmodium,C16:0,C18:2) [golgi apparatus]

406. ctp c⇌ctp h
   ctp c CTP C9H12N3O14P3 [cytosol] ⇌ ctp h CTP C9H12N3O14P3 [chloroplast]

407. malttr_e⇌
   malttr e Maltotriose C18H32O16 [extracellular space] → malttr_e_Maltotriose C18H32O16_C18H32O16 [outside]

408. ala L leu L e⇌
   ala L leu L e Ala Leu C9H18N2O3 [extracellular space] → ala_L_leu__L_e_Ala Leu C9H18N2O3_C9H18N2O3 [outside]

409. dag pf 16 0 18 1 r⇌dag pf 16 0 18 1 c
   dag pf 16 0 18 1 r Diacylglycerol(plasmodium,C16:0,C18:1) [endoplasmic reticulum] ⇌ dag pf 16 0 18 1 c Diacylglycerol(plasmodium,C16:0,C18:1) [cytosol]

410. dag pf 16 0 18 1 c⇌dag pf 16 0 18 1 g
   dag pf 16 0 18 1 c Diacylglycerol(plasmodium,C16:0,C18:1) [cytosol] ⇌ dag pf 16 0 18 1 g Diacylglycerol(plasmodium,C16:0,C18:1) [golgi apparatus]

411. ipdp h⇌ipdp c
   ipdp h Isopentenyl diphosphate [chloroplast] ⇌ ipdp c Isopentenyl diphosphate [cytosol]

412. co2 c⇌co2 h
   co2 c CO2 CO2 [cytosol] ⇌ co2 h CO2 CO2 [chloroplast]

413. dxyl5p c⇌dxyl5p h
   dxyl5p c 1-deoxy-D-xylulose 5-phosphate [cytosol] ⇌ dxyl5p h 1-deoxy-D-xylulose 5-phosphate [chloroplast]

414. crm pf 18 1 24 0 g⇌crm pf 18 1 24 0 c
   crm pf 18 1 24 0 g N-(tetracosanoyl)-sphing-4-enine [golgi apparatus] ⇌ crm pf 18 1 24 0 c N-(tetracosanoyl)-sphing-4-enine [cytosol]

415. atp c+h2o c+raffin e→adp c+h c+pi c+raffin c
   raffin e Raffinose C18H32O16 [extracellular space] + atp c ATP C10H12N5O13P3 [cytosol] + h2o c H2O H2O [cytosol] → pi c Phosphate [cytosol] + raffin c Raffinose C18H32O16 [cytosol] + adp c ADP C10H12N5O10P2 [cytosol] + h c H+ [cytosol]

416. atp c+h2o c+hexs e→adp c+h c+pi c+hexs c
   hexs e Hexanesulfonate C6H13O3S [extracellular space] + atp c ATP C10H12N5O13P3 [cytosol] + h2o c H2O H2O [cytosol] → pi c Phosphate [cytosol] + adp c ADP C10H12N5O10P2 [cytosol] + h c H+ [cytosol] + hexs c Hexanesulfonate C6H13O3S [cytosol]

417. o2_e⇌
   o2 e O2 O2 [extracellular space] ⇌ o2_e_O2 O2_O2 [outside]

418. atp c+h2o c+gln L e→adp c+gln L c+h c+pi c, EC 3.6.3.21
   gln L e L-Glutamine [extracellular space] + atp c ATP C10H12N5O13P3 [cytosol] + h2o c H2O H2O [cytosol] → pi c Phosphate [cytosol] + adp c ADP C10H12N5O10P2 [cytosol] + h c H+ [cytosol] + gln L c L-Glutamine [cytosol]
   Genes: phoT or Rv0986 or ftsE or pstB

419. amp_e⇌
   amp e AMP C10H12N5O7P [extracellular space] → amp_e_AMP C10H12N5O7P_C10H12N5O7P [outside]

420. dolp11 c⇌dolp11 r
   dolp11 c Dolichol(11subunits)phosphate [cytosol] ⇌ dolp11 r Dolichol(11subunits)phosphate [endoplasmic reticulum]

421. atp c+h2o c+met L ala L e→adp c+h c+pi c+met L ala L c
   met L ala L e Met L ala L C8H16N2O3S [extracellular space] + atp c ATP C10H12N5O13P3 [cytosol] + h2o c H2O H2O [cytosol] → pi c Phosphate [cytosol] + adp c ADP C10H12N5O10P2 [cytosol] + h c H+ [cytosol] + met L ala L c Met L ala L C8H16N2O3S [cytosol]

422. gthox_e⇌
   gthox e Oxidized glutathione [extracellular space] → gthox_e_Oxidized glutathione_C20H30N6O12S2 [outside] Closed in the default model.

423. atp c+h2o c+istnt e→adp c+h c+pi c+istnt c
   atp c ATP C10H12N5O13P3 [cytosol] + h2o c H2O H2O [cytosol] + istnt e Isethionate C2H5O4S [extracellular space] → pi c Phosphate [cytosol] + adp c ADP C10H12N5O10P2 [cytosol] + h c H+ [cytosol] + istnt c Isethionate C2H5O4S [cytosol]

424. dag pf 18 0 18 0 c⇌dag pf 18 0 18 0 g
   dag pf 18 0 18 0 c Diacylglycerol(plasmodium,C18:0,C18:0) [cytosol] ⇌ dag pf 18 0 18 0 g Diacylglycerol(plasmodium,C18:0,C18:0) [golgi apparatus]

425. ala L Thr L e⇌
   ala L Thr L e Ala L Thr L C7H14N2O4 [extracellular space] → ala_L_Thr__L_e_Ala L Thr L C7H14N2O4_C7H14N2O4 [outside]

426. atp c+h2o c+eths e→adp c+h c+pi c+eths c
   eths e Ethanesulfonate C2H5O3S [extracellular space] + atp c ATP C10H12N5O13P3 [cytosol] + h2o c H2O H2O [cytosol] → pi c Phosphate [cytosol] + adp c ADP C10H12N5O10P2 [cytosol] + h c H+ [cytosol] + eths c Ethanesulfonate C2H5O3S [cytosol]

427. pchol pf 16 0 20 4 c⇌pchol pf 16 0 20 4 g
   pchol pf 16 0 20 4 c Phosphatidyl choline(plasmodium,C16:0,C20:4) [cytosol] ⇌ pchol pf 16 0 20 4 g Phosphatidyl choline(plasmodium,C16:0,C20:4) [golgi apparatus]

428. glc aD e⇌
   glc aD e Alpha D-glucose [extracellular space] → glc__aD_e_Alpha D-glucose_C6H12O6 [outside]

429. no2 m⇌no2 c
   no2 m Nitrite [mitochondria] ⇌ no2 c Nitrite [cytosol]

430. no2 c+h e→h c+no2 e
   h e H+ [extracellular space] + no2 c Nitrite [cytosol] → h c H+ [cytosol] + no2 e Nitrite [extracellular space]
   Genes: narK2

431. crm pf 18 1 16 0 g⇌crm pf 18 1 16 0 c
   crm pf 18 1 16 0 g N-(hexadecanoyl)-sphing-4-enine [golgi apparatus] ⇌ crm pf 18 1 16 0 c N-(hexadecanoyl)-sphing-4-enine [cytosol]

432. ocdca e⇌ocdca c
   ocdca e Octadecanoate (n-C18:0) [extracellular space] ⇌ ocdca c Octadecanoate (n-C18:0) [cytosol]

433. hg2_e⇌
   hg2 e Mercury charged 2 Hg [extracellular space] → hg2_e_Mercury charged 2 Hg_Hg [outside]

434. atp c+h2o c+chsterol c→adp c+h c+pi c+chsterol e
   chsterol c Chsterol c [cytosol] + atp c ATP C10H12N5O13P3 [cytosol] + h2o c H2O H2O [cytosol] → pi c Phosphate [cytosol] + adp c ADP C10H12N5O10P2 [cytosol] + h c H+ [cytosol] + chsterol e Chsterol c [extracellular space]

435. chsterol_e⇌
   chsterol e Chsterol c [extracellular space] ⇌ chsterol_e_Chsterol c_C27H46O [outside]

436. ibtol c→ibtol e
   ibtol c Isobutanol [cytosol] → ibtol e Isobutanol [extracellular space]

437. escut c→escut e
   escut c Esculetin [cytosol] → escut e Esculetin [extracellular space]

438. 4hba_e⇌
   4hba e 4-Hydroxy-benzyl alcohol [extracellular space] → 4hba_e_4-Hydroxy-benzyl alcohol_C7H8O2 [outside]

439. ethamp g⇌ethamp c
   ethamp g Ethanolamine phosphate C2H7NO4P [golgi apparatus] ⇌ ethamp c Ethanolamine phosphate C2H7NO4P [cytosol]

440. saccrp L c⇌
   saccrp L c L Saccharopine C11H19N2O6 [cytosol] → saccrp__L_c_L Saccharopine C11H19N2O6_C11H19N2O6 [outside]

441. atp c+h2o c+gly gln L e→adp c+h c+pi c+gly gln L c
   gly gln L e Gly Gln C7H13N3O4 [extracellular space] + atp c ATP C10H12N5O13P3 [cytosol] + h2o c H2O H2O [cytosol] → pi c Phosphate [cytosol] + adp c ADP C10H12N5O10P2 [cytosol] + h c H+ [cytosol] + gly gln L c Gly Gln C7H13N3O4 [cytosol]

442. atp c+h2o c+taur e→adp c+h c+pi c+taur c, EC 3.6.3.36
   taur e Taurine C2H7NO3S [extracellular space] + atp c ATP C10H12N5O13P3 [cytosol] + h2o c H2O H2O [cytosol] → pi c Phosphate [cytosol] + adp c ADP C10H12N5O10P2 [cytosol] + h c H+ [cytosol] + taur c Taurine C2H7NO3S [cytosol]

443. h2o c⇌h2o h
   h2o c H2O H2O [cytosol] ⇌ h2o h H2O H2O [chloroplast]

444. dhptd c→dhptd e
   dhptd c 4,5-dihydroxy-2,3-pentanedione [cytosol] → dhptd e 4,5-dihydroxy-2,3-pentanedione [extracellular space]

445. atp c+h2o c+ala L leu L e→adp c+h c+pi c+ala L leu L c
   ala L leu L e Ala Leu C9H18N2O3 [extracellular space] + atp c ATP C10H12N5O13P3 [cytosol] + h2o c H2O H2O [cytosol] → pi c Phosphate [cytosol] + ala L leu L c Ala Leu C9H18N2O3 [cytosol] + adp c ADP C10H12N5O10P2 [cytosol] + h c H+ [cytosol]

446. f6p_e⇌
   f6p e D-Fructose 6-phosphate [extracellular space] → f6p_e_D-Fructose 6-phosphate_C6H11O9P [outside]

447. pe pf 16 0 18 1 r⇌pe pf 16 0 18 1 c
   pe pf 16 0 18 1 r Phosphatidyl ethanolamine(plasmodium,C16:0,C18:1) [endoplasmic reticulum] ⇌ pe pf 16 0 18 1 c Phosphatidyl ethanolamine(plasmodium,C16:0,C18:1) [cytosol]

448. h2 c⇌h2 e
   h2 c Hydrogen [cytosol] ⇌ h2 e Hydrogen [extracellular space]

449. atp c+h2o c+lipt e→adp c+h c+pi c+lipt c
   lipt e Lipoate C8H13O2S2 [extracellular space] + atp c ATP C10H12N5O13P3 [cytosol] + h2o c H2O H2O [cytosol] → pi c Phosphate [cytosol] + adp c ADP C10H12N5O10P2 [cytosol] + h c H+ [cytosol] + lipt c Lipoate C8H13O2S2 [cytosol]

450. dag pf 18 0 18 2 c⇌dag pf 18 0 18 2 g
   dag pf 18 0 18 2 c Diacylglycerol(plasmodium,C18:0,C18:2) [cytosol] ⇌ dag pf 18 0 18 2 g Diacylglycerol(plasmodium,C18:0,C18:2) [golgi apparatus]

451. co2 e⇌co2 c
   co2 e CO2 CO2 [extracellular space] ⇌ co2 c CO2 CO2 [cytosol]

452. atp c+h2o c+ectoine e→adp c+h c+pi c+ectoine c
   ectoine e Ectoine C6H12N2O2 [extracellular space] + atp c ATP C10H12N5O13P3 [cytosol] + h2o c H2O H2O [cytosol] → pi c Phosphate [cytosol] + adp c ADP C10H12N5O10P2 [cytosol] + ectoine c Ectoine C6H12N2O2 [cytosol] + h c H+ [cytosol]

453. gly asn L e⇌
   gly asn L e Gly asn L C6H11N3O4 [extracellular space] → gly_asn__L_e_Gly asn L C6H11N3O4_C6H11N3O4 [outside]

454. atp c+h2o c+fe2 e→adp c+fe2 c+h c+pi c
   fe2 e Fe2+ mitochondria [extracellular space] + atp c ATP C10H12N5O13P3 [cytosol] + h2o c H2O H2O [cytosol] → pi c Phosphate [cytosol] + adp c ADP C10H12N5O10P2 [cytosol] + h c H+ [cytosol] + fe2 c Fe2+ mitochondria [cytosol]
   Genes: phoT or Rv0986 or ftsE or pstB

455. gmp_e⇌
   gmp e GMP C10H12N5O8P [extracellular space] → gmp_e_GMP C10H12N5O8P_C10H12N5O8P [outside]

456. drib_e⇌
   drib e Deoxyribose C5H10O4 [extracellular space] → drib_e_Deoxyribose C5H10O4_C5H10O4 [outside]

457. dag pf 16 0 16 0 r⇌dag pf 16 0 16 0 c
   dag pf 16 0 16 0 r Diacylglycerol(plasmodium,C16:0,C16:0) [endoplasmic reticulum] ⇌ dag pf 16 0 16 0 c Diacylglycerol(plasmodium,C16:0,C16:0) [cytosol]

458. dag pf 16 0 16 0 c⇌dag pf 16 0 16 0 g
   dag pf 16 0 16 0 c Diacylglycerol(plasmodium,C16:0,C16:0) [cytosol] ⇌ dag pf 16 0 16 0 g Diacylglycerol(plasmodium,C16:0,C16:0) [golgi apparatus]

459. atp c+h2o c+metox R e→adp c+h c+pi c+metox R c
   metox R e L methionine R oxide C5H11NO3S [extracellular space] + atp c ATP C10H12N5O13P3 [cytosol] + h2o c H2O H2O [cytosol] → pi c Phosphate [cytosol] + metox R c L methionine R oxide C5H11NO3S [cytosol] + adp c ADP C10H12N5O10P2 [cytosol] + h c H+ [cytosol]

460. arab D e⇌
   arab D e D Arabinose C5H10O5 [extracellular space] → arab__D_e_D Arabinose C5H10O5_C5H10O5 [outside]

461. coa c⇌coa h
   coa c Coenzyme A [cytosol] ⇌ coa h Coenzyme A [chloroplast]

462. atp c+h2o c+ala L e→adp c+ala L c+h c+pi c
   ala L e L-Alanine [extracellular space] + atp c ATP C10H12N5O13P3 [cytosol] + h2o c H2O H2O [cytosol] → pi c Phosphate [cytosol] + adp c ADP C10H12N5O10P2 [cytosol] + h c H+ [cytosol] + ala L c L-Alanine [cytosol]
   Genes: phoT or Rv0986 or ftsE or pstB

463. atp c+h2o c+mso3 e→adp c+h c+mso3 c+pi c
   mso3 e Methanesulfonate [extracellular space] + atp c ATP C10H12N5O13P3 [cytosol] + h2o c H2O H2O [cytosol] → pi c Phosphate [cytosol] + adp c ADP C10H12N5O10P2 [cytosol] + h c H+ [cytosol] + mso3 c Methanesulfonate [cytosol]

464. chol_e⇌
   chol e Choline C5H14NO [extracellular space] → chol_e_Choline C5H14NO_C5H14NO [outside] Closed in the default model.

465. atp c+h2o c+crn e→adp c+crn c+h c+pi c
   crn e L-Carnitine [extracellular space] + atp c ATP C10H12N5O13P3 [cytosol] + h2o c H2O H2O [cytosol] → pi c Phosphate [cytosol] + adp c ADP C10H12N5O10P2 [cytosol] + h c H+ [cytosol] + crn c L-Carnitine [cytosol]

466. lnlc_e⇌
   lnlc e Linoleic acid (all cis C18:2) n-6 [extracellular space] → lnlc_e_Linoleic acid (all cis C18:2) n-6_C18H31O2 [outside] Closed in the default model.

467. atp c+h2o c+cgly e→adp c+cgly c+h c+pi c
   cgly e Cys Gly C5H10N2O3S [extracellular space] + atp c ATP C10H12N5O13P3 [cytosol] + h2o c H2O H2O [cytosol] → pi c Phosphate [cytosol] + adp c ADP C10H12N5O10P2 [cytosol] + h c H+ [cytosol] + cgly c Cys Gly C5H10N2O3S [cytosol]

468. ala L asp L e⇌
   ala L asp L e Ala L asp L C7H11N2O5 [extracellular space] → ala_L_asp__L_e_Ala L asp L C7H11N2O5_C7H11N2O5 [outside]

469. g6p_e⇌
   g6p e D-Glucose 6-phosphate [extracellular space] → g6p_e_D-Glucose 6-phosphate_C6H11O9P [outside]

470. pchol pf 18 2 18 2 c⇌pchol pf 18 2 18 2 g
   pchol pf 18 2 18 2 c Phosphatidyl choline(plasmodium,C18:2,C18:2) [cytosol] ⇌ pchol pf 18 2 18 2 g Phosphatidyl choline(plasmodium,C18:2,C18:2) [golgi apparatus]

471. chol e→chol c
   chol e Choline C5H14NO [extracellular space] → chol c Choline C5H14NO [cytosol]

472. o2 l⇌o2 c
   o2 l O2 O2 [lysosome] ⇌ o2 c O2 O2 [cytosol]

473. co2_e⇌
   co2 e CO2 CO2 [extracellular space] ⇌ co2_e_CO2 CO2_CO2 [outside]

474. cmp_e⇌
   cmp e CMP C9H12N3O8P [extracellular space] → cmp_e_CMP C9H12N3O8P_C9H12N3O8P [outside]

475. h2o2 c⇌h2o2 h
   h2o2 c Hydrogen peroxide [cytosol] ⇌ h2o2 h Hydrogen peroxide [chloroplast]

476. adp_e⇌
   adp e ADP C10H12N5O10P2 [extracellular space] ⇌ adp_e_ADP C10H12N5O10P2_C10H12N5O10P2 [outside]

477. atp c+h2o c+metox e→adp c+h c+pi c+metox c
   metox e L Methionine S oxide C5H11NO3S [extracellular space] + atp c ATP C10H12N5O13P3 [cytosol] + h2o c H2O H2O [cytosol] → pi c Phosphate [cytosol] + metox c L Methionine S oxide C5H11NO3S [cytosol] + adp c ADP C10H12N5O10P2 [cytosol] + h c H+ [cytosol]

478. Lpipecol_e⇌
   Lpipecol e L-pipecolic acid; piperidine-2-carboxylic acid [extracellular space] ⇌ Lpipecol_e_L-pipecolic acid; piperidine-2-carboxylic acid_C6H11NO2 [outside]

479. o2s c⇌o2s l
   o2s c Superoxide anion [cytosol] ⇌ o2s l Superoxide anion [lysosome]

480. atp c+h2o c+arg L e→adp c+arg L c+h c+pi c, EC 3.6.3.21
   arg L e L-Arginine [extracellular space] + atp c ATP C10H12N5O13P3 [cytosol] + h2o c H2O H2O [cytosol] → pi c Phosphate [cytosol] + adp c ADP C10H12N5O10P2 [cytosol] + h c H+ [cytosol] + arg L c L-Arginine [cytosol]
   Genes: phoT or Rv0986 or ftsE or pstB

481. ala L glu L e⇌
   ala L glu L e Ala L glu L C8H13N2O5 [extracellular space] → ala_L_glu__L_e_Ala L glu L C8H13N2O5_C8H13N2O5 [outside]

482. buts_e⇌
   buts e Butanesulfonate C4H9O3S [extracellular space] → buts_e_Butanesulfonate C4H9O3S_C4H9O3S [outside]

483. coa c⇌coa m
   coa c Coenzyme A [cytosol] ⇌ coa m Coenzyme A [mitochondria]

484. atp c+h2o c+met D e→adp c+h c+met D c+pi c
   met D e D-Methionine [extracellular space] + atp c ATP C10H12N5O13P3 [cytosol] + h2o c H2O H2O [cytosol] → pi c Phosphate [cytosol] + adp c ADP C10H12N5O10P2 [cytosol] + h c H+ [cytosol] + met D c D-Methionine [cytosol]

485. pala_e⇌
   pala e Palatinose C12H22O11 [extracellular space] → pala_e_Palatinose C12H22O11_C12H22O11 [outside]

486. gam6p_e⇌
   gam6p e D-Glucosamine 6-phosphate [extracellular space] → gam6p_e_D-Glucosamine 6-phosphate_C6H13NO8P [outside]

487. dag pf 18 1 18 1 r⇌dag pf 18 1 18 1 c
   dag pf 18 1 18 1 r Diacylglycerol(plasmodium,C18:1,C18:1) [endoplasmic reticulum] ⇌ dag pf 18 1 18 1 c Diacylglycerol(plasmodium,C18:1,C18:1) [cytosol]

488. dag pf 18 1 18 1 c⇌dag pf 18 1 18 1 g
   dag pf 18 1 18 1 c Diacylglycerol(plasmodium,C18:1,C18:1) [cytosol] ⇌ dag pf 18 1 18 1 g Diacylglycerol(plasmodium,C18:1,C18:1) [golgi apparatus]

489. man6p_e⇌
   man6p e D-Mannose 6-phosphate [extracellular space] → man6p_e_D-Mannose 6-phosphate_C6H11O9P [outside]

490. argp_e⇌
   argp e L Arginine phosphate C6H14N4O5P [extracellular space] → argp_e_L Arginine phosphate C6H14N4O5P_C6H14N4O5P [outside]

491. atp c+h2o c+ppi e→adp c+h c+pi c+ppi c
   ppi e Diphosphate [extracellular space] + atp c ATP C10H12N5O13P3 [cytosol] + h2o c H2O H2O [cytosol] → pi c Phosphate [cytosol] + adp c ADP C10H12N5O10P2 [cytosol] + h c H+ [cytosol] + ppi c Diphosphate [cytosol]

492. pe pf 16 0 16 0 r⇌pe pf 16 0 16 0 c
   pe pf 16 0 16 0 r Phosphatidyl ethanolamine(plasmodium,C16:0,C16:0) [endoplasmic reticulum] ⇌ pe pf 16 0 16 0 c Phosphatidyl ethanolamine(plasmodium,C16:0,C16:0) [cytosol]

493. atp c+h2o c+tagur e→adp c+2.0h c+pi c+tagur c
   atp c ATP C10H12N5O13P3 [cytosol] + h2o c H2O H2O [cytosol] + tagur e D-Tagaturonate [extracellular space] → pi c Phosphate [cytosol] + adp c ADP C10H12N5O10P2 [cytosol] + 2 h c H+ [cytosol] + tagur c D-Tagaturonate [cytosol]

494. gly met L e⇌
   gly met L e Gly Met C7H14N2O3S [extracellular space] → gly_met__L_e_Gly Met C7H14N2O3S_C7H14N2O3S [outside]

495. abt L e⇌abt L c
   abt L e L Arabinitol C5H12O5 [extracellular space] ⇌ abt L c L Arabinitol C5H12O5 [cytosol]

496. cgly_e⇌
   cgly e Cys Gly C5H10N2O3S [extracellular space] → cgly_e_Cys Gly C5H10N2O3S_C5H10N2O3S [outside]

497. pail345p pf 16 0 18 1 c⇌
   pail345p pf 16 0 18 1 c Phosphatidylinositol 3,4,5-trisphosphate(plasmodium,C16:0,C18:1) [cytosol] → pail345p_pf_16_0_18_1_c_Phosphatidylinositol 3,4,5-trisphosphate(plasmodium,C16:0,C18:1)_C43H77O22P4 [outside]

498. atp c+h2o c+prolb e→adp c+h c+pi c+prolb c, EC 3.6.3.32
   atp c ATP C10H12N5O13P3 [cytosol] + h2o c H2O H2O [cytosol] + prolb e Proline betaine C7H13NO2 [extracellular space] → pi c Phosphate [cytosol] + adp c ADP C10H12N5O10P2 [cytosol] + prolb c Proline betaine C7H13NO2 [cytosol] + h c H+ [cytosol]

499. ad e←ad c
   ad c Acetamide [cytosol] → ad e Acetamide [extracellular space]

500. srb L e⇌srb L c
   srb L e L Sorbose C6H12O6 [extracellular space] ⇌ srb L c L Sorbose C6H12O6 [cytosol]

501. frdp c⇌frdp m
   frdp c Farnesyl diphosphate [cytosol] ⇌ frdp m Farnesyl diphosphate [mitochondria]

502. glyc c⇌glyc h
   glyc c Glycerol [cytosol] ⇌ glyc h Glycerol [chloroplast]

503. pe pf 18 1 18 2 r⇌pe pf 18 1 18 2 c
   pe pf 18 1 18 2 r Phosphatidyl ethanolamine(plasmodium,C18:1,C18:2) [endoplasmic reticulum] ⇌ pe pf 18 1 18 2 c Phosphatidyl ethanolamine(plasmodium,C18:1,C18:2) [cytosol]

504. atp c+h2o c+mops e→adp c+h c+pi c+mops c
   mops e MOPS C7H14NO4S [extracellular space] + atp c ATP C10H12N5O13P3 [cytosol] + h2o c H2O H2O [cytosol] → pi c Phosphate [cytosol] + adp c ADP C10H12N5O10P2 [cytosol] + h c H+ [cytosol] + mops c MOPS C7H14NO4S [cytosol]

505. atp c+h2o c+thr L e→adp c+h c+pi c+thr L c
   thr L e L-Threonine [extracellular space] + atp c ATP C10H12N5O13P3 [cytosol] + h2o c H2O H2O [cytosol] → pi c Phosphate [cytosol] + adp c ADP C10H12N5O10P2 [cytosol] + thr L c L-Threonine [cytosol] + h c H+ [cytosol]
   Genes: phoT or Rv0986 or ftsE or pstB

506. 5aop c⇌5aop h
   5aop c 5-Amino-4-oxopentanoate [cytosol] ⇌ 5aop h 5-Amino-4-oxopentanoate [chloroplast]

507. metox R e⇌
   metox R e L methionine R oxide C5H11NO3S [extracellular space] → metox__R_e_L methionine R oxide C5H11NO3S_C5H11NO3S [outside]

508. chitob_e⇌
   chitob e Chitobiose C16H28N2O11 [extracellular space] → chitob_e_Chitobiose C16H28N2O11_C16H28N2O11 [outside] Closed in the default model.

509. lnlc e⇌lnlc c
   lnlc e Linoleic acid (all cis C18:2) n-6 [extracellular space] ⇌ lnlc c Linoleic acid (all cis C18:2) n-6 [cytosol]

510. atp c+h2o c+djenk e→adp c+h c+pi c+djenk c
   atp c ATP C10H12N5O13P3 [cytosol] + h2o c H2O H2O [cytosol] + djenk e Djenkolate C7H14N2O4S2 [extracellular space] → pi c Phosphate [cytosol] + adp c ADP C10H12N5O10P2 [cytosol] + h c H+ [cytosol] + djenk c Djenkolate C7H14N2O4S2 [cytosol]

511. atp c+h2o c+no3 e→adp c+h c+no3 c+pi c
   atp c ATP C10H12N5O13P3 [cytosol] + h2o c H2O H2O [cytosol] + no3 e Nitrate [extracellular space] → pi c Phosphate [cytosol] + adp c ADP C10H12N5O10P2 [cytosol] + h c H+ [cytosol] + no3 c Nitrate [cytosol]
   Genes: phoT or Rv0986

512. atp c+h2o c+pur c→adp c+h c+pi c+pur e
   atp c ATP C10H12N5O13P3 [cytosol] + h2o c H2O H2O [cytosol] + pur c Puromycin C22H30N7O5 [cytosol] → pi c Phosphate [cytosol] + adp c ADP C10H12N5O10P2 [cytosol] + h c H+ [cytosol] + pur e Puromycin C22H30N7O5 [extracellular space]
   Genes: Rv1250 or Rv2459

513. pur_e⇌
   pur e Puromycin C22H30N7O5 [extracellular space] → pur_e_Puromycin C22H30N7O5_C22H30N7O5 [outside]

514. glyc c⇌glyc m
   glyc c Glycerol [cytosol] ⇌ glyc m Glycerol [mitochondria]

515. atp c+h2o c+cys L e→adp c+cys L c+h c+pi c, EC 3.6.3.21
   cys L e L-Cysteine [extracellular space] + atp c ATP C10H12N5O13P3 [cytosol] + h2o c H2O H2O [cytosol] → pi c Phosphate [cytosol] + adp c ADP C10H12N5O10P2 [cytosol] + h c H+ [cytosol] + cys L c L-Cysteine [cytosol]
   Genes: phoT or Rv0986 or ftsE or pstB

516. atp c+h2o c+arsenb e→adp c+h c+pi c+arsenb c
   atp c ATP C10H12N5O13P3 [cytosol] + h2o c H2O H2O [cytosol] + arsenb_e_ARSENOBETAINE C5H11AsO2 [extracellular space] → pi c Phosphate [cytosol] + adp c ADP C10H12N5O10P2 [cytosol] + arsenb_c_ARSENOBETAINE C5H11AsO2 [cytosol] + h c H+ [cytosol]

517. atp c+h2o c+val L e→adp c+h c+pi c+val L c
   atp c ATP C10H12N5O13P3 [cytosol] + h2o c H2O H2O [cytosol] + val L e L-Valine [extracellular space] → pi c Phosphate [cytosol] + adp c ADP C10H12N5O10P2 [cytosol] + h c H+ [cytosol] + val L c L-Valine [cytosol]
   Genes: phoT or Rv0986 or ftsE or pstB

518. ham e→ham c
   ham e Hydroxylamine [extracellular space] → ham c Hydroxylamine [cytosol]

519. glycogen_e⇌
   glycogen e Glycogen C6H10O5 [extracellular space] → glycogen_e_Glycogen C6H10O5_C6H10O5 [outside]

520. dha e⇌dha c
   dha e Dihydroxyacetone [extracellular space] ⇌ dha c Dihydroxyacetone [cytosol]

521. 5aop c⇌5aop m
   5aop c 5-Amino-4-oxopentanoate [cytosol] ⇌ 5aop m 5-Amino-4-oxopentanoate [mitochondria]

522. atp c+h2o c+ca2 e→adp c+ca2 c+h c+pi c, EC 3.6.3.8
   ca2 e Calcium [extracellular space] + atp c ATP C10H12N5O13P3 [cytosol] + h2o c H2O H2O [cytosol] → pi c Phosphate [cytosol] + adp c ADP C10H12N5O10P2 [cytosol] + h c H+ [cytosol] + ca2 c Calcium [cytosol]
   Genes: ctpF

523. atp c+ca2 c+h2o c→adp c+h c+pi c+ca2 e, EC 3.6.3.8
   ca2 c Calcium [cytosol] + atp c ATP C10H12N5O13P3 [cytosol] + h2o c H2O H2O [cytosol] → pi c Phosphate [cytosol] + adp c ADP C10H12N5O10P2 [cytosol] + h c H+ [cytosol] + ca2 e Calcium [extracellular space]
   Genes: ctpF

524. atp c+cu2 c+h2o c→adp c+h c+pi c+cu2 e, EC 3.6.3.4
   cu2 c Copper [cytosol] + atp c ATP C10H12N5O13P3 [cytosol] + h2o c H2O H2O [cytosol] → pi c Phosphate [cytosol] + adp c ADP C10H12N5O10P2 [cytosol] + h c H+ [cytosol] + cu2 e Copper [extracellular space]
   Genes: ctpV or ctpB or ctpA or ctpJ

525. atp c+h2o c+cu2 e→adp c+cu2 c+h c+pi c, EC 3.6.3.4
   cu2 e Copper [extracellular space] + atp c ATP C10H12N5O13P3 [cytosol] + h2o c H2O H2O [cytosol] → pi c Phosphate [cytosol] + adp c ADP C10H12N5O10P2 [cytosol] + h c H+ [cytosol] + cu2 c Copper [cytosol]
   Genes: ctpC or ctpB or ctpA

526. mg2 c⇌mg2 e
   mg2 c Magnesium [cytosol] ⇌ mg2 e Magnesium [extracellular space]
   Genes: corA or Rv2025c or mgtE

527. atp c+h2o c+mg2 e→adp c+h c+mg2 c+pi c, EC 3.6.3.2
   mg2 e Magnesium [extracellular space] + atp c ATP C10H12N5O13P3 [cytosol] + h2o c H2O H2O [cytosol] → mg2 c Magnesium [cytosol] + pi c Phosphate [cytosol] + adp c ADP C10H12N5O10P2 [cytosol] + h c H+ [cytosol]

528. actn R e⇌
   actn R e R Acetoin C4H8O2 [extracellular space] → actn__R_e_ R Acetoin C4H8O2_C4H8O2 [outside]

529. atp c+h2o c+actn R e→adp c+h c+pi c+actn R c
   actn R e R Acetoin C4H8O2 [extracellular space] + atp c ATP C10H12N5O13P3 [cytosol] + h2o c H2O H2O [cytosol] → pi c Phosphate [cytosol] + adp c ADP C10H12N5O10P2 [cytosol] + actn R c R Acetoin C4H8O2 [cytosol] + h c H+ [cytosol]
   Genes: Rv0986 or ftsE

530. atp c+h2o c+actn R c→adp c+h c+pi c+actn R e
   actn R c R Acetoin C4H8O2 [cytosol] + atp c ATP C10H12N5O13P3 [cytosol] + h2o c H2O H2O [cytosol] → pi c Phosphate [cytosol] + actn R e R Acetoin C4H8O2 [extracellular space] + adp c ADP C10H12N5O10P2 [cytosol] + h c H+ [cytosol]

531. atp c+h2o c+cobalt2 e→adp c+cobalt2 c+h c+pi c
   cobalt2 e Co2+ [extracellular space] + atp c ATP C10H12N5O13P3 [cytosol] + h2o c H2O H2O [cytosol] → pi c Phosphate [cytosol] + adp c ADP C10H12N5O10P2 [cytosol] + h c H+ [cytosol] + cobalt2 c Co2+ [cytosol]

532. cobalt2 c⇌cobalt2 e
   cobalt2 c Co2+ [cytosol] ⇌ cobalt2 e Co2+ [extracellular space]
   Genes: corA or Rv2025c

533. h e+thr L e→h c+thr L c
   thr L e L-Threonine [extracellular space] + h e H+ [extracellular space] → thr L c L-Threonine [cytosol] + h c H+ [cytosol]

Subsystem: Transport